Path2Models BMID000000142735: Reactions with no subsystem (part 2 of 3)
Organism: Chlamydia trachomatis L2b/Ams3
364 reactions and 152 genes.

123. MNXR64058_i, EC 1.1.1.100
   H(+) + a cis,cis-delta5,17-3-oxo-C36:2-[acp] + NADPH ⇌ a cis,cis-delta5,17-3-hydroxyC36:2[acp] + NADP(+)  (intracellular)
   Genes: MetaCyc_GJU4_251_MONOMER

124. MNXR64025_i, EC 1.1.1.100
   H(+) + a cis,cis-delta17,35-3-oxo-C54:2-[acp] + NADPH ⇌ a cis,cis-delta17,35-3-hydroxyC54:2-[acp] + NADP(+)  (intracellular)
   Genes: MetaCyc_GJU4_251_MONOMER

125. MNXR64037_i, EC 1.1.1.100
   H(+) + a cis,cis-delta9,21-3-oxo-C40:2-[acp] + NADPH ⇌ a cis,cis-delta9,21-3-hydroxyC40:2-[acp] + NADP(+)  (intracellular)
   Genes: MetaCyc_GJU4_251_MONOMER

126. MNXR64011_i, EC 1.1.1.100
   H(+) + a cis,cis-delta13,31-3-oxo-C50:2-[acp] + NADPH ⇌ a cis,cis-delta13,31-3-hydroxy C50:2-[acp] + NADP(+)  (intracellular)
   Genes: MetaCyc_GJU4_251_MONOMER

127. MNXR64052_i, EC 1.1.1.100
   H(+) + a cis-delta7-3-oxo-C26:1-[acp] + NADPH ⇌ a cis-delta7-3-hydroxyC26:1-[acp] + NADP(+)  (intracellular)
   Genes: MetaCyc_GJU4_251_MONOMER

128. MNXR64073_i, EC 1.1.1.100
   H(+) + a cis,cis-delta9,27-3-oxo-C46:2-[acp] + NADPH ⇌ a cis,cis-delta9,27-3-hydroxyC46:2-[acp] + NADP(+)  (intracellular)
   Genes: MetaCyc_GJU4_251_MONOMER

129. MNXR64065_i, EC 1.1.1.100
   H(+) + a cis,cis-delta15,27-3-oxo-C46:2-[acp] + NADPH ⇌ a cis,cis-delta15,27-3-hydroxyC46:2-[acp] + NADP(+)  (intracellular)
   Genes: MetaCyc_GJU4_251_MONOMER

130. MNXR64059_i, EC 1.1.1.100
   H(+) + a cis,cis-delta19,37-3-oxo-C56:2-[acp] + NADPH ⇌ a cis,cis-delta19,37-3-hydroxy-C56:2-[acp] + NADP(+)  (intracellular)
   Genes: MetaCyc_GJU4_251_MONOMER

131. MNXR64051_i, EC 1.1.1.100
   H(+) + a cis-delta15-3-oxo-C34:1-[acp] + NADPH ⇌ a cis-delta15-3-hydroxyC34:1-[acp] + NADP(+)  (intracellular)
   Genes: MetaCyc_GJU4_251_MONOMER

132. MNXR64039_i, EC 1.1.1.100
   H(+) + a cis-delta13-3-oxo-C32:1-[acp] + NADPH ⇌ a cis-delta13-3-hydroxyC32:1-[acp] + NADP(+)  (intracellular)
   Genes: MetaCyc_GJU4_251_MONOMER

133. MNXR23888_i, EC 1.1.1.100
   H(+) + a 3-oxo-petroslinoyl-[acp] + NADPH ⇌ a (R)-3-hydroxypetroselinoyl-[acp] + NADP(+)  (intracellular)
   Genes: MetaCyc_GJU4_251_MONOMER

134. MNXR23889_i, EC 4.2.1.-
   a petrosel-2-enoyl-[acp] + H2O ⇌ a (R)-3-hydroxypetroselinoyl-[acp]  (intracellular)

135. MNXR21506_i, EC 1.1.1.100
   H(+) + a 3-oxo-glutaryl-[acp] methyl ester + NADPH ⇌ a 3R-hydroxyglutaryl-[acp] methyl ester + NADP(+)  (intracellular)

136. MNXR21507_i, EC 4.2.1.59
   a 3R-hydroxyglutaryl-[acp] methyl ester ⇌ an enoylglutaryl-[acp] methyl ester + H2O  (intracellular)

137. MNXR23882_i, EC 1.1.1.100
   H(+) + NADPH + a 3-oxo-palmitoyl-[acp] ⇌ an (R)-3-hydroxypalmitoyl-[acp] + NADP(+)  (intracellular)
   Genes: MetaCyc_GJU4_251_MONOMER or MetaCyc_GJU4_863_MONOMER

138. MNXR20008_i, EC 4.2.1.59
   H2O + a trans hexadecenoyl-[acp] ⇌ an (R)-3-hydroxypalmitoyl-[acp]  (intracellular)
   Genes: MetaCyc_GJU4_863_MONOMER

139. MNXR23866_i, EC 1.3.1.39
   H(+) + NADPH + a trans hex-2-enoyl-[acp] ⇌ NADP(+) + a hexanoyl-[acp]  (intracellular)
   Genes: MetaCyc_GJU4_863_MONOMER

140. MNXR63793_i, EC 2.3.1.41
   H(+) + a hexanoyl-[acp] + malonyl-CoA ⇌ CoA + CO(2) + a 3-oxo-octanoyl-[acp]  (intracellular)
   Genes: MetaCyc_GJU4_863_MONOMER

141. MNXR23868_i, EC 1.1.1.100
   H(+) + NADPH + a 3-oxo-octanoyl-[acp] ⇌ a (R)-3-hydroxyoctanoyl-[acp] + NADP(+)  (intracellular)
   Genes: MetaCyc_GJU4_251_MONOMER or MetaCyc_GJU4_863_MONOMER

142. MNXR20007_i, EC 4.2.1.59
   H2O + a trans oct-2-enoyl-[acp] ⇌ a (R)-3-hydroxyoctanoyl-[acp]  (intracellular)
   Genes: MetaCyc_GJU4_863_MONOMER

143. MNXR23876_i, EC 1.3.1.39
   H(+) + NADPH + a trans dodec-2-enoyl-[acp] ⇌ NADP(+) + a dodecanoyl-[acp]  (intracellular)

144. MNXR63796_i, EC 2.3.1.41
   H(+) + a dodecanoyl-[acp] + malonyl-CoA ⇌ CoA + CO(2) + a 3-oxo-myristoyl-[acp]  (intracellular)
   Genes: MetaCyc_GJU4_863_MONOMER

145. MNXR63792_i, EC 2.3.1.41
   H(+) + a butyryl-[acp] + malonyl-CoA ⇌ CoA + CO(2) + a 3-oxo-hexanoyl-[acp]  (intracellular)
   Genes: MetaCyc_GJU4_863_MONOMER

146. MNXR23864_i, EC 1.1.1.100
   H(+) + NADPH + a 3-oxo-hexanoyl-[acp] ⇌ an (R)-3-hydroxyhexanoyl-[acp] + NADP(+)  (intracellular)
   Genes: MetaCyc_GJU4_251_MONOMER or MetaCyc_GJU4_863_MONOMER

147. MNXR23865_i, EC 4.2.1.59
   H2O + a trans hex-2-enoyl-[acp] ⇌ an (R)-3-hydroxyhexanoyl-[acp]  (intracellular)

148. MNXR62742_i, EC 1.1.1.100
   H(+) + NADPH + a 3-oxo-docosapentaenoyl [acp] ⇌ NADP(+) + 3R-hydroxy-docosapentaenoyl [acp]  (intracellular)
   Genes: MetaCyc_GJU4_251_MONOMER or MetaCyc_GJU4_863_MONOMER

149. MNXR23883_i, EC 1.3.1.39
   H(+) + NADPH + a trans hexadecenoyl-[acp] ⇌ a palmitoyl-[acp] + NADP(+)  (intracellular)

150. RXN3O-1803
   a palmitoyl-[acp] + a malonyl-[acp] ⇌ a 3-oxo-stearoyl-[acp] + CO(2) + holo-[acyl-carrier protein]  (intracellular)

151. MNXR36778_i, EC 2.3.1.179
   a 3-oxo-cis-vaccenoyl-[acp] + CO(2) + holo-[acyl-carrier protein] ⇌ a palmitoleoyl-[acp] + a malonyl-[acp]  (intracellular)

152. MNXR24531_i, EC 2.3.1.41
   CoA + CO(2) + a 3-oxo-behenoyl-[acp] ⇌ icosanoyl-CoA(4-) + a malonyl-[acp]  (intracellular)
   Genes: MetaCyc_GJU4_253_MONOMER or MetaCyc_GJU4_819_MONOMER

153. MNXR37885_i, EC 2.3.1.41
   CO(2) + a 3-oxo-palmitoyl-[acp] + holo-[acyl-carrier protein] ⇌ a myristoyl-[acp] + a malonyl-[acp]  (intracellular)

154. MNXR23880_i, EC 1.3.1.39
   H(+) + NADPH + a trans tetradec-2-enoyl-[acp] ⇌ NADP(+) + a myristoyl-[acp]  (intracellular)

155. MNXR63797_i, EC 2.3.1.41
   H(+) + a myristoyl-[acp] + malonyl-CoA ⇌ CoA + CO(2) + a 3-oxo-palmitoyl-[acp]  (intracellular)
   Genes: MetaCyc_GJU4_863_MONOMER

156. MNXR63794_i, EC 2.3.1.41
   H(+) + an octanoyl-[acp] + malonyl-CoA ⇌ CoA + CO(2) + a 3-oxo-decanoyl-[acp]  (intracellular)
   Genes: MetaCyc_GJU4_863_MONOMER

157. MNXR23871_i, EC 1.1.1.100
   H(+) + NADPH + a 3-oxo-decanoyl-[acp] ⇌ NADP(+) + an (R)-3-hydroxydecanoyl-[acp]  (intracellular)
   Genes: MetaCyc_GJU4_251_MONOMER or MetaCyc_GJU4_863_MONOMER

158. MNXR20342_i, EC 4.2.1.59
   H2O + a trans-Δ2-decenoyl-[acp] ⇌ an (R)-3-hydroxydecanoyl-[acp]  (intracellular)
   Genes: MetaCyc_GJU4_863_MONOMER

159. MNXR23861_i, EC 1.1.1.100
   H(+) + NADPH + an acetoacetyl-[acp] ⇌ NADP(+) + a (R)-3-hydroxybutanoyl-[acp]  (intracellular)
   Genes: MetaCyc_GJU4_251_MONOMER or MetaCyc_GJU4_863_MONOMER

160. MNXR20006_i, EC 4.2.1.59
   H2O + a crotonyl-[acp] ⇌ a (R)-3-hydroxybutanoyl-[acp]  (intracellular)

161. MNXR23862_i, EC 1.3.1.39
   H(+) + NADPH + a crotonyl-[acp] ⇌ NADP(+) + a butyryl-[acp]  (intracellular)
   Genes: MetaCyc_GJU4_863_MONOMER

162. MNXR37880_i, EC 2.3.1.41
   CO(2) + a 3-oxo-hexanoyl-[acp] + holo-[acyl-carrier protein] ⇌ a butyryl-[acp] + a malonyl-[acp]  (intracellular)

163. MNXR23948_i, EC 1.3.1.9
   H(+) + NADH(2-) + a crotonyl-[acp] ⇌ a butyryl-[acp] + NAD(+)  (intracellular)

164. Dihydrolipoamide:NAD+ oxidoreductase (MNXR55548_i), EC 1.8.1.4
   H(+) + NADH(2-) + lipoamide ⇌ (R)-dihydrolipoamide + NAD(+)  (intracellular)
   Genes: MetaCyc_GJU4_588_MONOMER

165. MNXR20330_i, EC 1.3.1.9
   H(+) + NADH(2-) + a trans-2-enoyl-[acyl-carrier protein] ⇌ a 2,3,4-saturated fatty acyl-[acp] + NAD(+)  (intracellular)

166. MNXR23954_i, EC 1.3.1.9
   H(+) + NADH(2-) + a trans hexadecenoyl-[acp] ⇌ a palmitoyl-[acp] + NAD(+)  (intracellular)

167. MNXR37887_i, EC 3.1.2.14
   H2O + a palmitoyl-[acp] ⇌ H(+) + palmitate + holo-[acyl-carrier protein]  (intracellular)

168. MNXR63989_i, EC 2.3.1.181
   an octanoyl-[acp] + lipoylprotein ⇌ a [lipoyl-carrier protein] N6-octanoyl-L-lysine + holo-[acyl-carrier protein]  (intracellular)

169. MNXR63877_i
   ATP + octanoate + lipoylprotein ⇌ diphosphate(3-) + AMP + a [lipoyl-carrier protein] N6-octanoyl-L-lysine  (intracellular)

170. MNXR63990_i, EC 2.8.1.8
   2 5'-deoxyadenosine + 2 L-methionine zwitterion + a [lipoyl-carrier protein] N6-lipoyl-L-lysine ⇌ 2 S-adenosyl-L-methionine + a [lipoyl-carrier protein] N6-octanoyl-L-lysine + 2 hydrogen sulfide  (intracellular)
   Genes: MetaCyc_GJU4_589_MONOMER

171. MNXR710_i, EC 2.1.1.163
   H(+) + S-adenosyl-L-homocysteine + menaquinol-8 ⇌ S-adenosyl-L-methionine + 2-demethylmenaquinol-8  (intracellular)
   Genes: MetaCyc_GJU4_454_MONOMER

172. S-adenosyl-L-methionine:tRNA 5-methylaminomethyl-2-thiouridine methyltransferase (MNXR59168_i), EC 2.1.1.61
   H(+) + S-adenosyl-L-homocysteine + tRNA containing 5-methylaminomethyl-2-thiouridylate ⇌ S-adenosyl-L-methionine + a tRNA containing 5-aminomethyl-2-thiouridine  (intracellular)
   Genes: MetaCyc_GJU4_301_MONOMER

173. MNXR62389_i, EC 2.1.1.197
   S-adenosyl-L-homocysteine + malonyl-CoA methyl ester ⇌ S-adenosyl-L-methionine + malonyl-CoA  (intracellular)

174. MNXR24845_i, EC 2.1.1.33
   S-adenosyl-L-homocysteine + N7-methylguanine46 in tRNA ⇌ guanine46 in tRNA + S-adenosyl-L-methionine  (intracellular)
   Genes: MetaCyc_GJU4_882_MONOMER

175. MNXR57541_i, EC 2.1.1.221
   H(+) + S-adenosyl-L-homocysteine + N1-methylguanine9 in tRNA ⇌ guanine9 in tRNA + S-adenosyl-L-methionine  (intracellular)
   Genes: MetaCyc_GJU4_28_MONOMER

176. MNXR57540_i, EC 2.1.1.228
   H(+) + S-adenosyl-L-homocysteine + N1-methylguanine37 in tRNA ⇌ guanine37 in tRNA + S-adenosyl-L-methionine  (intracellular)
   Genes: MetaCyc_GJU4_28_MONOMER

177. MNXR1632_i, EC 2.1.1.64
   H(+) + S-adenosyl-L-homocysteine + ubiquinol-8 ⇌ S-adenosyl-L-methionine + 3-demethylubiquinol-8  (intracellular)

178. MNXR63932_i, EC 2.7.7.41
   H(+) + a 1,2-diacylglycerol-3-phosphate + CTP(3-) ⇌ diphosphate(3-) + a CDP-2,3,4-saturated-diacylglycerol  (intracellular)
   Genes: MetaCyc_GJU4_478_MONOMER

179. MNXR63196_i, EC 6.3.4.19
   2 H(+) + diphosphate(3-) + AMP + a [tRNAIle2]-2-lysidine34 ⇌ a [tRNAIle2]-cytidine34 + ATP + L-lysinium(1+)  (intracellular)
   Genes: MetaCyc_GJU4_895_MONOMER

180. MNXR63715_i, EC 2.5.1.39
   4-hydroxybenzoate + all-trans-Heptaprenyl diphosphate ⇌ diphosphate(3-) + 3-heptaprenyl-4-hydroxybenzoate  (intracellular)
   Genes: MetaCyc_GJU4_230_MONOMER

181. MNXR56197_i, EC 2.5.1.39
   H(+) + diphosphate(3-) + 3-decaprenyl-4-hydroxybenzoate ⇌ 4-hydroxybenzoate + all-trans-decaprenyl diphosphate  (intracellular)
   Genes: MetaCyc_GJU4_230_MONOMER

182. MNXR21421_i, EC 2.5.1.39
   4-hydroxybenzoate + a polyisoprenyl diphosphate ⇌ diphosphate(3-) + a 4-hydroxy-3-polyprenylbenzoate  (intracellular)
   Genes: MetaCyc_GJU4_230_MONOMER

183. diphosphate phosphohydrolase (MNXR4373_i), EC 3.6.1.1
   H(+) + 2 phosphate ⇌ diphosphate(3-) + H2O  (intracellular)
   Genes: MetaCyc_GJU4_821_MONOMER

184. MNXR63935_i, EC 2.5.1.75
   Dimethylallyl diphosphate + polynucleotide ⇌ diphosphate(3-) + a tRNA containing N6-dimethylallyladenosine  (intracellular)
   Genes: MetaCyc_GJU4_815_MONOMER

185. MNXR62071_i, EC 2.7.7.19
   ATP + messenger RNA ⇌ diphosphate(3-) + messenger RNA  (intracellular)
   Genes: MetaCyc_GJU4_432_MONOMER or MetaCyc_GJU4_744_MONOMER

186. Deoxynucleoside triphosphate:DNA deoxynucleotidyltransferase (MNXR59141_i), EC 2.7.7.31, 2.7.7.49, 2.7.7.7
   2'-deoxyribonucleoside triphosphate + DNA ⇌ diphosphate(3-) + DNA  (intracellular)
   Genes: MetaCyc_GJU4_79_MONOMER or MetaCyc_GJU4_275_MONOMER or MetaCyc_GJU4_523_MONOMER or MetaCyc_GJU4_567_MONOMER or MetaCyc_GJU4_576_MONOMER

187. MNXR61655_i, EC 3.1.26.4
   H2O + a RNA-DNA hybrid ⇌ DNA + a nucleoside monophosphate  (intracellular)
   Genes: MetaCyc_GJU4_30_MONOMER

188. MNXR37944_i, EC 3.1.13.1
   a tRNA precursor with a 5' extension and a long 3' trailer ⇌ a tRNA precursor with a 5' extension + a nucleoside monophosphate  (intracellular)
   Genes: MetaCyc_GJU4_419_MONOMER

189. MNXR37999_i, EC 2.7.7.56
   ribonucleoside diphosphate + a tRNA precursor with a 5' extension ⇌ a tRNA precursor with a 5' extension and a short 3' extension + phosphate  (intracellular)
   Genes: MetaCyc_GJU4_897_MONOMER

190. MNXR37998_i, EC 3.1.13.1
   a tRNA precursor with a 5' extension and a long 3' trailer ⇌ a tRNA precursor with a 5' extension and a short 3' extension + a nucleoside monophosphate  (intracellular)
   Genes: MetaCyc_GJU4_366_MONOMER or MetaCyc_GJU4_419_MONOMER

191. MNXR38001_i, EC 3.1.13.5
   a tRNA precursor with a 5' extension and a short 3' extension ⇌ a tRNA precursor with a 5' extension + a nucleoside monophosphate  (intracellular)

192. MNXR24308_i, EC 3.1.26.5
   a tRNA precursor with a 5' extension ⇌ a single-stranded RNA + an uncharged tRNA  (intracellular)
   Genes: MetaCyc_GJU4_366_MONOMER

193. MNXR19663_i, EC 3.1.26.3
   RNase III mRNA processing substrate ⇌ RNase III processing product mRNA + 2 a single-stranded RNA  (intracellular)
   Genes: MetaCyc_GJU4_311_MONOMER or MetaCyc_GJU4_366_MONOMER

194. MNXR24321_i, EC 3.1.26.12
   RNase E mRNA processing substrate ⇌ RNase E processing product mRNA + a single-stranded RNA  (intracellular)
   Genes: MetaCyc_GJU4_366_MONOMER or MetaCyc_GJU4_859_MONOMER

195. MNXR19661_i, EC 3.1.26.12
   RNase E degradation substrate mRNA ⇌ a single-stranded RNA  (intracellular)
   Genes: MetaCyc_GJU4_366_MONOMER or MetaCyc_GJU4_859_MONOMER

196. MNXR24322_i, EC 3.1.26.12
   5S rRNA + 2 a single-stranded RNA ⇌ 9S rRNA  (intracellular)
   Genes: MetaCyc_GJU4_366_MONOMER or MetaCyc_GJU4_859_MONOMER

197. MNXR24323_i, EC 3.1.26.12
   RNase G degradation substrate mRNA ⇌ 2 a single-stranded RNA  (intracellular)
   Genes: MetaCyc_GJU4_366_MONOMER or MetaCyc_GJU4_859_MONOMER

198. MNXR19665_i, EC 3.1.26.5
   a tRNA precursor with a 5' extension and a short 3' extension ⇌ a single-stranded RNA + a tRNA precursor with a short 3' extension  (intracellular)
   Genes: MetaCyc_GJU4_366_MONOMER or MetaCyc_GJU4_833_MONOMER or MetaCyc_GJU4_834_MONOMER

199. MNXR38002_i, EC 3.1.13.5
   a tRNA precursor with a short 3' extension ⇌ an uncharged tRNA + a nucleoside monophosphate  (intracellular)

200. MNXR38000_i, EC 2.7.7.56
   ribonucleoside diphosphate + an uncharged tRNA ⇌ a tRNA precursor with a short 3' extension + phosphate  (intracellular)
   Genes: MetaCyc_GJU4_897_MONOMER

201. MNXR38004_i, EC 3.1.13.1
   a nucleoside monophosphate ⇌ mutated tRNA  (intracellular)
   Genes: MetaCyc_GJU4_419_MONOMER

202. MNXR36848_i, EC 3.1.13.1
   a nucleoside monophosphate ⇌ RNase II degradation substrate mRNA  (intracellular)
   Genes: MetaCyc_GJU4_366_MONOMER or MetaCyc_GJU4_419_MONOMER

203. MNXR61637_i, EC 3.1.11.6
   H2O + single-stranded DNA ⇌ a single-stranded oligodeoxyribonucleotide + a nucleoside monophosphate  (intracellular)
   Genes: MetaCyc_GJU4_347_MONOMER or MetaCyc_GJU4_348_MONOMER

204. 5'-ribonucleotide phosphohydrolase (MNXR36394_i), EC 3.1.3.31, 3.1.3.5
   H2O + a nucleoside monophosphate ⇌ ribonucleoside + phosphate  (intracellular)
   Genes: MetaCyc_GJU4_229_MONOMER

205. MNXR24313_i, EC 3.1.26.12
   a polycistronic tRNA precursor ⇌ a tRNA precursor with a 5' extension and a short 3' extension + a polycistronic tRNA precursor  (intracellular)
   Genes: MetaCyc_GJU4_366_MONOMER or MetaCyc_GJU4_859_MONOMER

206. MNXR24306_i, EC 3.1.26.12
   a polycistronic tRNA precursor ⇌ a polycistronic tRNA precursor + a tRNA precursor with a 5' extension and a long 3' trailer  (intracellular)
   Genes: MetaCyc_GJU4_366_MONOMER or MetaCyc_GJU4_859_MONOMER

207. MNXR14612_i, EC 2.7.7.48, 2.7.7.6
   diphosphate(3-) + RNA ⇌ RNA + ribonucleoside triphosphate  (intracellular)
   Genes: MetaCyc_GJU4_329_MONOMER or MetaCyc_GJU4_538_MONOMER

208. MNXR61660_i, EC 3.1.27.1, 3.1.27.5
   RNA + H2O ⇌ a 3' phosphooligonucleotide + nucleoside 3'-phosphate  (intracellular)
   Genes: MetaCyc_GJU4_366_MONOMER

209. MNXR17217_i, EC 2.7.7.56, 2.7.7.8
   RNA + ribonucleoside diphosphate ⇌ RNA + phosphate  (intracellular)
   Genes: MetaCyc_GJU4_897_MONOMER

210. ATP:nucleoside-diphosphate phosphotransferase (MNXR8314_i), EC 2.7.4.6
   H(+) + ATP + ribonucleoside diphosphate ⇌ ribonucleoside triphosphate + ADP  (intracellular)
   Genes: MetaCyc_GJU4_531_MONOMER

211. MNXR24114_i, EC 2.7.7.63
   H(+) + an apo glycine-cleavage complex H protein + lipoate + ATP ⇌ diphosphate(3-) + AMP + a [glycine-cleavage complex H protein] N6-lipoyl-L-lysine  (intracellular)
   Genes: MetaCyc_GJU4_299_MONOMER or MetaCyc_GJU4_530_MONOMER

212. MNXR62758_i, EC 2.7.7.63
   AMP + a [glycine-cleavage complex H protein] N6-lipoyl-L-lysine ⇌ an apo glycine-cleavage complex H protein + lipoyl-AMP(1-)  (intracellular)
   Genes: MetaCyc_GJU4_299_MONOMER or MetaCyc_GJU4_530_MONOMER

213. MNXR63595_i, EC 2.7.7.63
   AMP + a [lipoyl-carrier protein] N6-lipoyl-L-lysine ⇌ lipoyl-AMP(1-) + lipoylprotein  (intracellular)
   Genes: MetaCyc_GJU4_299_MONOMER or MetaCyc_GJU4_530_MONOMER

214. MNXR62751_i, EC 3.5.1.-
   H2O + a [lipoyl-carrier protein] N6-lipoyl-L-lysine ⇌ lipoate + lipoylprotein  (intracellular)

215. MNXR62752_i, EC 2.3.1.200
   a [lipoyl-carrier protein] N6-lipoyl-L-lysine + glycine cleavage system lipoyl carrier ⇌ a [glycine-cleavage complex H protein] N6-lipoyl-L-lysine + lipoylprotein  (intracellular)

216. MNXR24017_i, EC 2.7.7.73
   diphosphate(3-) + a carboxy-adenylated-[ThiS sulfur-carrier protein] ⇌ a ThiS sulfur-carrier protein + ATP  (intracellular)

217. MNXR24802_i, EC 2.8.1.10
   2-iminoacetate + 1-deoxy-D-xylulose 5-phosphate(2-) + a thiocarboxy-adenylated-[ThiS-Protein] ⇌ a ThiS sulfur-carrier protein + 2 H2O + (R,Z)- 2-(2-carboxy-4-methylthiazol-5(2H)-ylidene)ethyl phosphate  (intracellular)

218. MNXR20176_i, EC 6.3.4.15
   a biotinylated [BCCP monomer] + diphosphate(3-) + AMP ⇌ a [biotin-carboxyl-carrier protein monomer] + ATP + biotin  (intracellular)

219. MNXR37883_i, EC 2.3.1.41
   CO(2) + a 3-oxo-dodecanoyl-[acp] + holo-[acyl-carrier protein] ⇌ a decanoyl-[acp] + a malonyl-[acp]  (intracellular)

220. MNXR23872_i, EC 1.3.1.39
   H(+) + NADPH + a trans-Δ2-decenoyl-[acp] ⇌ NADP(+) + a decanoyl-[acp]  (intracellular)

221. MNXR23951_i, EC 1.3.1.9
   H(+) + NADH(2-) + a trans-Δ2-decenoyl-[acp] ⇌ a decanoyl-[acp] + NAD(+)  (intracellular)

222. MNXR23953_i, EC 1.3.1.9
   H(+) + NADH(2-) + a trans tetradec-2-enoyl-[acp] ⇌ a myristoyl-[acp] + NAD(+)  (intracellular)

223. MNXR23952_i, EC 1.3.1.9
   H(+) + NADH(2-) + a trans dodec-2-enoyl-[acp] ⇌ a dodecanoyl-[acp] + NAD(+)  (intracellular)

224. MNXR23950_i, EC 1.3.1.9
   H(+) + NADH(2-) + a trans oct-2-enoyl-[acp] ⇌ an octanoyl-[acp] + NAD(+)  (intracellular)

225. MNXR23869_i, EC 1.3.1.39
   H(+) + NADPH + a trans oct-2-enoyl-[acp] ⇌ NADP(+) + an octanoyl-[acp]  (intracellular)

226. MNXR37882_i, EC 2.3.1.41
   CO(2) + a 3-oxo-decanoyl-[acp] + holo-[acyl-carrier protein] ⇌ an octanoyl-[acp] + a malonyl-[acp]  (intracellular)

227. MNXR37881_i, EC 2.3.1.41
   CO(2) + a 3-oxo-octanoyl-[acp] + holo-[acyl-carrier protein] ⇌ a malonyl-[acp] + a hexanoyl-[acp]  (intracellular)

228. MNXR23949_i, EC 1.3.1.9
   H(+) + NADH(2-) + a trans hex-2-enoyl-[acp] ⇌ a hexanoyl-[acp] + NAD(+)  (intracellular)

229. MNXR22917_i, EC 1.8.1.4
   H(+) + NADH(2-) + a [2-oxoglutarate dehydrogenase E2 protein] N6-lipoyl-L-lysine ⇌ a [2-oxoglutarate dehydrogenase E2 protein] N6-dihydrolipoyl-L-lysine + NAD(+)  (intracellular)
   Genes: MetaCyc_GJU4_57_MONOMER or MetaCyc_GJU4_588_MONOMER

230. MNXR22918_i, EC 1.8.1.4
   H(+) + NADH(2-) + an [apo BCAA dehydrogenase E2 protein] N6-lipoyl-L-lysine ⇌ an [apo BCAA dehydrogenase E2 protein] N6-dihydrolipoyl-L-lysine + NAD(+)  (intracellular)
   Genes: MetaCyc_GJU4_360_MONOMER or MetaCyc_GJU4_588_MONOMER

231. MNXR61473_i, EC 1.8.1.4
   H(+) + NADH(2-) + a [lipoyl-carrier protein] N6-lipoyl-L-lysine ⇌ a [lipoyl-carrier protein] N6-dihydrolipoyl-L-lysine + NAD(+)  (intracellular)
   Genes: MetaCyc_GJU4_588_MONOMER

232. 3-methyl-2-oxobutanoate:NAD+ oxidoreductase (CoA-mehtylpropanoylating) (MNXR3956_i), EC 1.2.1.25
   CoA + 3-methyl-2-oxobutanoate + NAD(+) ⇌ NADH(2-) + CO(2) + isobutyryl-CoA  (intracellular)
   Genes: MetaCyc_GJU4_360_MONOMER

233. MNXR22349_i
   NADH(2-) + H2O ⇌ (6R)-6beta-hydroxy-1,4,5,6-tetrahydronicotinamide adenine dinucleotide  (intracellular)

234. MNXR22348_i
   NADH(2-) + H2O ⇌ (6S)-6beta-hydroxy-1,4,5,6-tetrahydronicotinamide adenine dinucleotide  (intracellular)

235. MNXR19616_i, EC 1.1.1.100
   H(+) + NADPH + a 3-oxoacyl-[acp] ⇌ NADP(+) + a (3R)-3-hydroxyacyl-[acyl-carrier protein]  (intracellular)
   Genes: MetaCyc_GJU4_251_MONOMER or MetaCyc_GJU4_863_MONOMER

236. MNXR19611_i, EC 4.2.1.59
   H2O + a trans-2-enoyl-[acyl-carrier protein] ⇌ a (3R)-3-hydroxyacyl-[acyl-carrier protein]  (intracellular)
   Genes: MetaCyc_GJU4_863_MONOMER

237. RXN3O-5293
   a stearoyl-[acp] + NADP(+) ⇌ a trans-octadec-2-enoyl-[acp] + NADPH + H(+)  (intracellular)

238. superoxide:superoxide oxidoreductase (MNXR4893_i), EC 1.15.1.1
   2 H(+) + 2 superoxide ⇌ hydrogen peroxide + dioxygen  (intracellular)
   Genes: MetaCyc_GJU4_308_MONOMER

239. RXN-13836
   a 7-hydroxy-long-chain acyl-[acp]: + a reduced flavodoxin + dioxygen ⇌ a 7,8-dihydroxy-long-chain acyl-[acp]: + an oxidized flavodoxin + H2O  (intracellular)

240. MNXR24365_i
   H2O + dATP + an oxidized flavodoxin ⇌ ATP + a reduced flavodoxin  (intracellular)

241. MNXR63906_i, EC 1.10.3.-
   4 H(+) + 2 H2O + 2 L-glutamine residue ⇌ 4 H(+) + 2 an ubiquinol + dioxygen  (intracellular)
   Genes: MetaCyc_GJU4_14_MONOMER or MetaCyc_GJU4_15_MONOMER

242. MNXR62587_i, EC 1.10.3.10, 1.10.3.11
   5 H(+) + 2 H2O + 2 L-glutamine residue ⇌ 5 H(+) + 2 an ubiquinol + dioxygen  (intracellular)
   Genes: MetaCyc_GJU4_14_MONOMER or MetaCyc_GJU4_15_MONOMER

243. MNXR64189_i, EC 1.3.5.1
   succinate(2-) + L-glutamine residue ⇌ an ubiquinol + fumarate(2-)  (intracellular)
   Genes: MetaCyc_GJU4_622_MONOMER

244. MNXR52112_i, EC 1.3.5.4
   succinate(2-) + a menaquinone ⇌ a menaquinol + fumarate(2-)  (intracellular)
   Genes: MetaCyc_GJU4_622_MONOMER

245. MNXR63934_i, EC 1.3.5.3
   protoporphyrinogen(2-) + 3 a menaquinone ⇌ 3 a menaquinol + Protoporphyrin  (intracellular)

246. MNXR64188_i, EC 6.2.1.4
   H(+) + CoA + succinate(2-) + GTP ⇌ GDP(2-) + phosphate + succinyl-CoA  (intracellular)
   Genes: MetaCyc_GJU4_874_MONOMER or MetaCyc_GJU4_875_MONOMER

247. Itaconate:CoA ligase (GDP-forming) (MNXR55661_i), EC 6.2.1.4
   H(+) + CoA + itaconate(2-) + GTP ⇌ itaconyl-CoA(5-) + GDP(2-) + phosphate  (intracellular)
   Genes: MetaCyc_GJU4_874_MONOMER or MetaCyc_GJU4_875_MONOMER

248. MNXR63988_i, EC 1.17.4.-
   H2O + dGDP + an oxidized NrdH glutaredoxin-like protein ⇌ GDP(2-) + a reduced NrdH glutaredoxin-like protein  (intracellular)

249. MNXR63987_i, EC 1.17.4.-
   H2O + dADP + an oxidized NrdH glutaredoxin-like protein ⇌ ADP + a reduced NrdH glutaredoxin-like protein  (intracellular)

250. MNXR24226_i
   H(+) + NH4(+) ⇌ NH4(+)  (intracellular)

251. MNXR62931_i, EC 1.4.3.19
   H(+) + 2-iminoacetate + H2O ⇌ NH4(+) + glyoxylate  (intracellular)

252. MNXR37222_i, EC 2.5.1.61
   4 H(+) + H2O + 4 porphobilinogen(1-) ⇌ 4 H(+) + 4 NH4(+) + hydroxymethylbilane  (intracellular)
   Genes: MetaCyc_GJU4_313_MONOMER

253. MNXR61613_i, EC 2.7.3.9
   pyruvate + 3'-phospho-L-histidine ⇌ a [protein]-L-histidine + phosphoenolpyruvate  (intracellular)
   Genes: MetaCyc_GJU4_355_MONOMER

254. MNXR37313_i
   beta-D-glucose 1-phosphate(2-) ⇌ alpha-D-glucose 1-phosphate(2-)  (intracellular)